Pathway: Phosphotransferase system (PTS) - Stutzerimonas stutzeri A1501
KEGG pathway psa02060
Organism: Stutzerimonas stutzeri A1501 (Prokaryotes > Bacteria > other Gammaproteobacteria > Stutzerimonas)
Derived from the reference map by orthology, which does not show that the pathway is active here.
Class: Environmental Information Processing > Membrane transport

The phosphoenolpyruvate (PEP)-dependent phosphotransferase system (PTS) is a major mechanism used by bacteria for uptake of carbohydrates, particularly hexoses, hexitols, and disaccharides, where the source of energy is from PEP. The PTS consists of two general components, enzyme I (EI) and histidine phosphocarrier protein (HPr), and of membrane-bound sugar specific permeases (enzymes II). Each enzyme II (EII) complex consists of one or two hydrophobic integral membrane domains (domains C and D) and two hydrophilic domains (domains A and B). EII complexes may exist as distinct proteins or as a single multidomain protein. The PTS catalyzes the uptake of carbohydrates and their conversion into their respective phosphoesters during transport. There are four successive phosphoryl transfers in the PTS. Initial autophosphorylation of EI, using PEP as a substrate, is followed by transfer of the phosphoryl group from EI to HPr. EIIA catalyzes the self-phosphoryl transfer from HPr after which the phosphoryl group is transferred to histidine or cysteine residues of EIIB. The sugar is transported through the membrane-bound EIIC and is phosphorylated by the appropriate sugar-specific EIIB.

Interactions and regulation (reference wiring, genes placed by orthology)
Key: -> activation, -| inhibition, => induced expression, =| repressed expression, --- binding, -+- dissociation, ..> indirect effect, -/- lost interaction, ... state change.
fruB -> fruA (phosphorylation)
fruK is linked to beta-D-Fructose 1,6-bisphosphate (relation type not given)
ptsP -> ptsO (phosphorylation)
ptsO -> ptsN (phosphorylation)
Nitrogen is linked to ptsN (relation type not given)

Genes
fruB (PST_0988): phosphotransferase system, fructose-specific EI/HPr/EIIA component [K23993; EC 2.7.3.9, 2.7.1.202]
fruA (PST_0990): phosphotransferase system, fructose-specific IIBC component [K02770; EC 2.7.1.202]
fruK (PST_0989): 1-phosphofructokinase [K00882; EC 2.7.1.56]
ptsP (PST_0410): phosphoenolpyruvate-protein phosphotransferase PtsP [K08484; EC 2.7.3.9]
ptsO (PST_1027): putative phosphocarrier protein [K08485]
ptsN (PST_1029): phosphotransferase enzyme IIA [K02806; EC 2.7.1.-]
